One subsystem of Listeria grayi DSM 20601 (opencobra/cobratoolbox), a genome-scale metabolic model of Listeria grayi DSM 20601: 16 reactions and 18 genes.

- Aminoacetaldehyde + H2O + NAD+ ⇌ Glycine + 2 H+ + NADH in the cytosol. aldehyde dehydrogenase (aminoacetaldehyde, nad[c]), encoded by 525367.9.peg.1227.
- acetaldehyde + CoA + NAD+ ⇌ Acetyl-CoA + H+ + NADH in the cytosol. acetaldehyde dehydrogenase (acetylating) (EC 1.2.1.10), encoded by 525367.9.peg.235.
- Acetyl-CoA + Carboxybiotin-carboxyl-carrier protein → Holocarboxylase (biotin covalent bound to Lys residue of apoC) + Malonyl-CoA in the cytosol. Acetyl-CoA:carbon-dioxide ligase (ADP-forming), encoded by 525367.9.peg.313 and 525367.9.peg.314.
- Acetyl-CoA + phosphate ⇌ Acetyl phosphate + CoA in the cytosol. phosphotransacetylase (EC 2.3.1.8), encoded by 525367.9.peg.871.
- acetate + ATP ⇌ Acetyl phosphate + ADP in the cytosol. acetate kinase (EC 2.7.2.1, 2.7.2.15), encoded by 525367.9.peg.303.
- D-Glyceraldehyde + H+ + NADH ⇌ Glycerol + NAD+ in the cytosol. alcohol dehydrogenase (glycerol) (EC 1.1.1.21, 1.1.1.72), encoded by 525367.9.peg.235.
- butanol + NAD+ ⇌ Butanal + H+ + NADH in the cytosol. alcohol dehydrogenase (butanol) (EC 1.1.1, 1.1.1.-), encoded by 525367.9.peg.648.
- glycerone + Phosphoenolpyruvate → Dihydroxyacetone phosphate + pyruvate in the cytosol. Dihydroxyacetone phosphotransferase (EC 2.7.1.121), encoded by 525367.9.peg.1864 and 525367.9.peg.1865 and 525367.9.peg.1866.
- 2 Ferricytochrome c + (S)-lactate ⇌ 2 Ferrocytochrome C + 2 H+ + pyruvate in the cytosol. L-Lactate dehydrogenase, reversible, encoded by 525367.9.peg.2117 or 525367.9.peg.618.
- CoA + pyruvate → Acetyl-CoA + Formate in the cytosol. pyruvate formate lyase (EC 2.3.1.54), encoded by 525367.9.peg.497 and 525367.9.peg.498.
- H2O + pyruvate + Ubiquinone-8 → acetate + CO2 + Ubiquinol-8 in the cytosol. pyruvate oxidase, encoded by 525367.9.peg.859.
- H2O + (S)-lactaldehyde + NAD+ → 2 H+ + (S)-lactate + NADH in the cytosol. Lactaldehyde Dehydrogenase (EC 1.2.1.22), encoded by 525367.9.peg.1457.
- (S)-lactate + Ubiquinone-8 → pyruvate + Ubiquinol-8 in the cytosol. L-Lactate dehydrogenase (ubiquinone) (EC 1.1.2.3), encoded by 525367.9.peg.2117 or 525367.9.peg.618.
- (S)-lactate + Menaquinone 8 → Menaquinol 8 + pyruvate in the cytosol. L-Lactate dehydrogenase (menaquinone) (EC 1.1.2.3), encoded by 525367.9.peg.2117 or 525367.9.peg.618.
- H2O + (R)-S-lactoylglutathionate(1-) → Reduced glutathione + H+ + (R)-lactate in the cytosol. Hydroxyacylglutathione Hydrolase (EC 3.1.2.6), encoded by 525367.9.peg.734.
- Reduced glutathione + methylglyoxal → (R)-S-lactoylglutathionate(1-) in the cytosol. Lactoylglutathione Lyase (EC 4.4.1.5), encoded by 525367.9.peg.733.

Genes: 525367.9.peg.1227, 525367.9.peg.235, 525367.9.peg.313, 525367.9.peg.314, 525367.9.peg.303, 525367.9.peg.648, 525367.9.peg.1864, 525367.9.peg.1865, 525367.9.peg.1866, 525367.9.peg.734, 525367.9.peg.1457, 525367.9.peg.733, 525367.9.peg.2117, 525367.9.peg.618, 525367.9.peg.497, 525367.9.peg.498, 525367.9.peg.859, 525367.9.peg.871

Subsystem: Pyruvate metabolism